Path2Models BMID000000140579: Phenylalanine, tyrosine and tryptophan biosynthesis
Organism: Acidiphilium multivorum (strain DSM 11245 / JCM 8867 / AIU301)
31 reactions and 34 genes.
The model assigns no subsystems; reactions are grouped by the KEGG pathway of their KEGG reaction, so a group may be only a fragment of its pathway. Arrows are two-way because the pipeline did not curate directions.

- H2O + D-glyceraldehyde 3-phosphate + L-tryptophan zwitterion <-> L-serine + (1S,2R)-1-C-(indol-3-yl)glycerol 3-phosphate(2-) in the intracellular. L-serine hydro-lyase [adding 1-C-(indol-3-yl)glycerol 3-phosphate; L-tryptophan and glyceraldehyde-3-phosphate-forming] (EC 4.2.1.20), encoded by ACMV_13740 or ACMV_13750 or MetaCyc_GI8V_1395_MONOMER or MetaCyc_GI8V_1396_MONOMER. KEGG R02722.
- indole + D-glyceraldehyde 3-phosphate <-> (1S,2R)-1-C-(indol-3-yl)glycerol 3-phosphate(2-) in the intracellular. (1S,2R)-1-C-(indol-3-yl)glycerol 3-phosphate D-glyceraldehyde-3-phosphate-lyase (EC 4.1.2.8, 4.2.1.20), encoded by ACMV_13750 or MetaCyc_GI8V_1395_MONOMER or MetaCyc_GI8V_1396_MONOMER. KEGG R02340.
- H(+) + 1-(2-carboxylatophenylamino)-1-deoxy-D-ribulose 5-phosphate(3-) <-> CO(2) + H2O + (1S,2R)-1-C-(indol-3-yl)glycerol 3-phosphate(2-) in the intracellular. 1-(2-Carboxyphenylamino)-1-deoxy-D-ribulose-5-phosphate carboxy-lyase(cyclizing) (EC 4.1.1.48), encoded by ACMV_12730 or MetaCyc_GI8V_1293_MONOMER. KEGG R03508.
- H(+) + prephenate <-> CO(2) + H2O + keto-phenylpyruvate in the intracellular. prephenate hydro-lyase (decarboxylating; phenylpyruvate-forming) (EC 1.3.1.12, 4.2.1.51, 4.2.1.91), encoded by ACMV_12270 or MetaCyc_GI8V_1246_MONOMER. KEGG R01373.
- H(+) + L-arogenate(1-) <-> CO(2) + H2O + L-phenylalanine in the intracellular. L-arogenate hydro-lyase (decarboxylating; L-phenylalanine-forming) (EC 4.2.1.51, 4.2.1.91), encoded by ACMV_12270. KEGG R00691.
- prephenate + NAD(+) <-> NADH(2-) + CO(2) + 3-(4-hydroxyphenyl)pyruvate in the intracellular. Prephenate:NAD+ oxidoreductase(decarboxylating) (EC 1.3.1.12, 1.3.1.43, 1.3.1.52), encoded by ACMV_05350 or MetaCyc_GI8V_544_MONOMER. KEGG R01728.
- 2-oxoglutarate + L-tyrosine zwitterion <-> 3-(4-hydroxyphenyl)pyruvate + L-glutamate in the intracellular. L-tyrosine:2-oxoglutarate aminotransferase (EC 2.6.1.1, 2.6.1.5, 2.6.1.57, 2.6.1.9), encoded by ACMV_01280 or ACMV_11320 or ACMV_05340. KEGG R00734.
- CO(2) + 3-(4-hydroxyphenyl)pyruvate + NADPH <-> NADP(+) + prephenate in the intracellular. Prephenate:NADP+ oxidoreductase(decarboxylating) (EC 1.3.1.13, 1.3.1.43), encoded by ACMV_05350. KEGG R01730.
- H(+) + NADPH + 3-Dehydroshikimate <-> NADP(+) + shikimate in the intracellular. Shikimate:NADP+ 3-oxidoreductase (EC 1.1.1.25, 1.1.1.282), encoded by ACMV_30910 or MetaCyc_GI8V_3143_MONOMER. KEGG R02413.
- CO(2) + NADPH + L-tyrosine zwitterion <-> NADP(+) + L-arogenate(1-) in the intracellular. L-arogenate:NADP+ oxidoreductase (EC 1.3.1.43, 1.3.1.78, 1.3.1.79), encoded by ACMV_05350. KEGG R00733.
- NADH(2-) + CO(2) + L-tyrosine zwitterion <-> L-arogenate(1-) + NAD(+) in the intracellular. L-arogenate:NAD+ oxidoreductase (EC 1.3.1.43, 1.3.1.79), encoded by ACMV_05350. KEGG R00732.
- H2O + NAD(+) + L-phenylalanine <-> H(+) + NADH(2-) + NH4(+) + keto-phenylpyruvate in the intracellular. L-phenylalanine:NAD+ oxidoreductase (deaminating) (EC 1.4.1.20, 1.4.1.9), encoded by ACMV_01280 or ACMV_05340 or ACMV_11320. KEGG R00688.
- H(+) + NADH(2-) + 3-Dehydroshikimate <-> shikimate + NAD(+) in the intracellular. shikimate:NAD+ 3-oxidoreductase (EC 1.1.1.-, 1.1.1.25, 1.1.1.282), encoded by ACMV_30910. KEGG R06847.
- H(+) + 3-phosphoshikimate + ADP <-> ATP + shikimate in the intracellular. ATP:shikimate 3-phosphotransferase (EC 2.7.1.71), encoded by ACMV_15130 or MetaCyc_GI8V_1534_MONOMER. KEGG R02412.
- 3-Dehydroshikimate + pyrroloquinoline quinol(3-) <-> pyrroloquinoline quinone + shikimate in the intracellular. Shikimate:pyrroloquinoline-quinone 3-oxidoreductase (EC 1.1.5.8, 1.1.99.25), encoded by ACMV_30910. KEGG R02415.
- H(+) + anthranilate + H2O + pyruvate <-> NH4(+) + chorismate(2-) in the intracellular. chorismate pyruvate-lyase (amino-accepting; anthranilate-forming) (EC 4.1.3.27), encoded by ACMV_12740 or ACMV_12750. KEGG R00985.
- chorismate(2-) + phosphate <-> 5-O-(1-carboxylatovinyl)-3-phosphonatoshikimate in the intracellular. 5-O-(1-Carboxyvinyl)-3-phosphoshikimate phosphate-lyase (chorismate-forming) (EC 4.2.3.5), encoded by ACMV_13660 or MetaCyc_GI8V_1387_MONOMER. KEGG R01714.
- 3-phosphoshikimate + phosphoenolpyruvate <-> 5-O-(1-carboxylatovinyl)-3-phosphonatoshikimate + phosphate in the intracellular. Phosphoenolpyruvate:3-phosphoshikimate 5-O-(1-carboxyvinyl)-transferase (EC 2.5.1.19), encoded by ACMV_00310 or MetaCyc_GI8V_31_MONOMER. KEGG R03460.
- H(+) + anthranilate + pyruvate + L-glutamate <-> chorismate(2-) + L-glutamine zwitterion in the intracellular. Chorismate pyruvate-lyase (amino-accepting) (EC 4.1.3.27), encoded by ACMV_12740 or ACMV_12750 or MetaCyc_GI8V_1295_MONOMER. KEGG R00986.
- chorismate(2-) <-> prephenate in the intracellular. Chorismate pyruvatemutase (EC 5.4.99.5), encoded by MetaCyc_GI8V_542_MONOMER. KEGG R01715.
- H2O + dioxygen + L-phenylalanine <-> NH4(+) + keto-phenylpyruvate + hydrogen peroxide in the intracellular. L-Phenylalanine:oxygen oxidoreductase (deaminating) (EC 1.4.3.2), encoded by ACMV_01280 or ACMV_05340 or ACMV_11320. KEGG R00689.
- H(+) + H2O + dioxygen + L-tyrosine zwitterion <-> H(+) + NH4(+) + 3-(4-hydroxyphenyl)pyruvate + hydrogen peroxide in the intracellular. L-Tyrosine:oxygen oxidoreductase (deaminating) (EC 1.4.3.2), encoded by ACMV_01280 or ACMV_05340 or ACMV_11320. KEGG R00729.
- pyruvate + L-tyrosine zwitterion <-> 3-(4-hydroxyphenyl)pyruvate + L-alanine zwitterion in the intracellular. L-tyrosine:pyruvate aminotransferase (EC 2.6.1.58), encoded by ACMV_01280 or ACMV_05340 or ACMV_11320. KEGG R09254.
- pyruvate + L-phenylalanine <-> keto-phenylpyruvate + L-alanine zwitterion in the intracellular. L-phenylalanine:pyruvate aminotransferase (EC 2.6.1.58), encoded by ACMV_01280 or ACMV_05340 or ACMV_11320. KEGG R00692.
- 2-oxoglutarate + L-phenylalanine <-> keto-phenylpyruvate + L-glutamate in the intracellular. L-Phenylalanine:2-oxoglutarate aminotransferase (EC 2.6.1.1, 2.6.1.24, 2.6.1.42, 2.6.1.5, 2.6.1.57, 2.6.1.58, 2.6.1.60, 2.6.1.7, 2.6.1.9), encoded by ACMV_05340 or ACMV_01280 or ACMV_11320 or MetaCyc_GI8V_132_MONOMER or MetaCyc_GI8V_1148_MONOMER. KEGG R00694.
- H2O + L-tryptophan zwitterion <-> indole + L-serine in the intracellular. L-serine hydro-lyase (adding indole; L-tryptophan-forming) (EC 4.2.1.122, 4.2.1.20), encoded by ACMV_13740 or ACMV_13750 or MetaCyc_GI8V_1395_MONOMER or MetaCyc_GI8V_1396_MONOMER. KEGG R00674.
- H2O + D-erythrose 4-phosphate(2-) + phosphoenolpyruvate <-> 7-phospho-2-dehydro-3-deoxy-D-arabino-heptonate + phosphate in the intracellular. Phosphoenolpyruvate:D-erythrose-4-phosphate C-(1-carboxyvinyl)transferase (phosphate hydrolysing, 2-carboxy-2-oxoethyl-forming) (EC 2.5.1.54, 4.1.2.15), encoded by ACMV_22260 or MetaCyc_GI8V_2262_MONOMER. KEGG R01826.
- (-)-3-dehydroquinate + phosphate <-> 7-phospho-2-dehydro-3-deoxy-D-arabino-heptonate in the intracellular. 2-Dehydro-3-deoxy-D-arabino-heptonate 7-phosphate phosphate-lyase (cyclyzing) (EC 4.2.3.4, 4.6.1.3), encoded by ACMV_15130 or MetaCyc_GI8V_1534_MONOMER. KEGG R03083.
- anthranilate + 5-phosphoribosyl diphosphate <-> diphosphate(3-) + N-(5-phosphonato-beta-D-ribosyl)anthranilate in the intracellular. N-(5-Phospho-D-ribosyl)anthranilate:pyrophosphate phosphoribosyl-transferase (EC 2.4.2.18), encoded by ACMV_12740 or MetaCyc_GI8V_1294_MONOMER. KEGG R01073.
- N-(5-phosphonato-beta-D-ribosyl)anthranilate <-> 1-(2-carboxylatophenylamino)-1-deoxy-D-ribulose 5-phosphate(3-) in the intracellular. N-(5-Phospho-beta-D-ribosyl)anthranilate ketol-isomerase (EC 5.3.1.24), encoded by ACMV_17680 or MetaCyc_GI8V_1797_MONOMER. KEGG R03509.
- H2O + 3-Dehydroshikimate <-> (-)-3-dehydroquinate in the intracellular. 3-Dehydroquinate hydro-lyase (EC 4.2.1.10), encoded by ACMV_27030 or MetaCyc_GI8V_2751_MONOMER. KEGG R03084.